Cardiolipin Biosynthesis CL(22:6(4Z,7Z,10Z,13Z,16Z,19Z)/18:4(6Z,9Z,12Z,15Z)/18:4(6Z,9Z,12Z,15Z)/16:1(9Z)) (SMP0327628)

Organism: Mus musculus
Category: Metabolite Pathway / Metabolic

Description
Cardiolipin (CL) is an important component of the inner mitochondrial membrane where it constitutes about 20% of the total lipid composition. It is essential for the optimal function of numerous enzymes that are involved in mitochondrial energy metabolism (Wikipedia). Cardiolipin biosynthesis occurs mainly in the mitochondria, but there also exists an alternative synthesis route for CDP-diacylglycerol that takes place in the endoplasmic reticulum. This second route may supplement this pathway. All membrane-localized enzymes are coloured dark green in the image. First, dihydroxyacetone phosphate (or glycerone phosphate) from glycolysis is used by the cytosolic enzyme glycerol-3-phosphate dehydrogenase [NAD(+)] to synthesize sn-glycerol 3-phosphate. Second, the mitochondrial outer membrane enzyme glycerol-3-phosphate acyltransferase esterifies an acyl-group to the sn-1 position of sn-glycerol 3-phosphate to form 1-acyl-sn-glycerol 3-phosphate (lysophosphatidic acid or LPA). Third, the enzyme 1-acyl-sn-glycerol-3-phosphate acyltransferase converts LPA into phosphatidic acid (PA or 1,2-diacyl-sn-glycerol 3-phosphate) by esterifying an acyl-group to the sn-2 position of the glycerol backbone. PA is then transferred to the inner mitochondrial membrane to continue cardiolipin synthesis. Fourth, magnesium-dependent phosphatidate cytidylyltransferase catalyzes the conversion of PA into CDP-diacylglycerol. Fifth, CDP-diacylglycerol--glycerol-3-phosphate 3-phosphatidyltransferase synthesizes phosphatidylglycerophosphate (PGP). Sixth, phosphatidylglycerophosphatase and protein-tyrosine phosphatase dephosphorylates PGP to form phosphatidylglycerol (PG). Last, cardiolipin synthase catalyzes the synthesis of cardiolipin by transferring a phosphatidyl group from a second CDP-diacylglycerol to PG. It requires a divalent metal cation cofactor.

References
PMID 3027100, PMID 3755721, PMID 3015943, PMID 1721057, PMID 16682971, PMID 16141072